28118.6 (emmamglass/Bacterial_Pathogens_GENRE_Database): Biosynthesis of type II polyketide products
Organism: Odoribacter splanchnicus
3 reactions and 2 genes.
The model file names no subsystems; reactions are grouped by the subsystem or pathway that their identifiers have in BiGG, VMH, KEGG or MetaCyc, so a group may be only a fragment of its pathway.
The model names genes by KEGG entries, such as tdn:Suden_2056. These are probably homologs, not this organism's own genes.

1. rxn04545
   Tetracenomycin B2 → Tetracenomycin B3  (cytosol)
   Genes: ag:CAP12605

2. S-Adenosyl-L-Methionine:Tetracenomycin-E O-Methyltransferase, EC 2.1.1.-
   Tetracenomycin A2 → Tetracenomycin E  (cytosol)
   Genes: ag:CAP12605

3. R09305, EC 4.-.-.-
   7,9,12-Octaketide intermediate 3 ⇌ Octaketide bicyclic intermediate + H2O  (cytosol)
   Genes: tdn:Suden_2056

Genes: ag:CAP12605, tdn:Suden_2056